AGORA2 Clostridioides mangenotii TR: Lysine metabolism
Organism: Clostridioides mangenotii TR
7 reactions and 10 genes.

- H2O + N6-Acetyl-LL-2,6-diaminoheptanedioate <-> LL-2,6-Diaminoheptanedioate + Acetate in the cytosol. N-acetyl-L,L-diaminopimelate deacetylase (EC 3.5.1.47), encoded by T473_RS0107575 or T473_RS0109520 or T473_RS0108770.
- LL-2,6-Diaminoheptanedioate <-> meso-2,6-Diaminoheptanedioate in the cytosol. diaminopimelate epimerase (EC 5.1.1.7), encoded by T473_RS0103695.
- meso-2,6-Diaminoheptanedioate + H+ -> CO2 + L-lysine in the cytosol. diaminopimelate decarboxylase (EC 4.1.1.20), encoded by T473_RS0111115.
- L-lysine <-> (3S)-3,6-Diaminohexanoate in the cytosol. Lysine 2,3-aminomutase (EC 5.4.3.2), encoded by T473_RS0103010 or T473_RS0106195.
- (3S)-3,6-Diaminohexanoate <-> (3S,5S)-3,5-Diaminocaproate in the cytosol. (3S)-3,6-Diaminohexanoate 5,6-aminomutase (EC 5.4.3.3), encoded by T473_RS0102990 or T473_RS0102995.
- Acetyl-CoA + 2-Oxoglutarate + H2O -> CoA + H+ + Homocitrate in the cytosol. homocitrate synthase (EC 2.3.3.14), encoded by T473_RS0112955.
- L-2-Amino-6-oxopimelate -> H2O + H+ + 2,3,4,5-Tetrahydrodipicolinate in the cytosol. L-2-Amino-6-oxopimelate conversion to 2,3,4,5-Tetrahydrodipicolinate (spontaneous), no gene assigned.

Genes: T473_RS0102990, T473_RS0102995, T473_RS0107575, T473_RS0109520, T473_RS0108770, T473_RS0111115, T473_RS0103695, T473_RS0112955, T473_RS0103010, T473_RS0106195